One subsystem of AAA028G02Balanced (celawson87/reverseEcology), a genome-scale metabolic model of an organism or community that the file does not name: 4 reactions and 3 genes.

1. UDP-N-acetylmuramate:L-alanine ligase (ADP-forming), EC 6.3.2.8
   L-Alanine + ATP + UDP-MurNAc -> H+ + Phosphate + ADP + UDP-N-acetylmuramoyl-L-alanine  (cytoplasm)
   Genes: AAA028G02_AnnotatedGenome.CDS.2313

2. UDP-N-acetylglucosamine-N-acetylmuramyl-(pentapeptide)pyrophosphoryl-undecaprenol N-acetylglucosamine transferase, EC 2.4.1.227
   UDP-N-acetylglucosamine + MurAc(oyl-L-Ala-D-gamma-Glu-L-Lys-D-Ala-D-Ala)-diphospho- undecaprenol <-> UDP + Undecaprenyl-diphospho-N-acetylmuramoyl-(N-acetylglucosamine)-L-alanyl-gamma-D-glutamyl-L-lysyl-D-alanyl-D-alanine  (cytoplasm)
   Genes: AAA028G02_AnnotatedGenome.CDS.2312

3. UDP-N-acetylglucosamine-N-acetylmuramyl-(pentapeptide)pyrophosphoryl-undecaprenol N-acetylglucosamine transferase, EC 2.4.1.227
   UDP-N-acetylglucosamine + Undecaprenyl-diphospho-N-acetylmuramoyl-L-alanyl-D-glutamyl-meso-2-6-diaminopimeloyl-D-alanyl-D-alanine <-> Undecaprenyl-diphospho-N-acetylmuramoyl--N-acetylglucosamine-L-ala-D-glu-meso-2-6-diaminopimeloyl-D-ala-D-ala + UDP  (cytoplasm)
   Genes: AAA028G02_AnnotatedGenome.CDS.2312

4. D-AlanineD-Alanine ligase (ADP-forming), EC 6.3.2.4
   ATP + 2 D-Alanine -> H+ + Phosphate + ADP + Ala-Ala  (cytoplasm)
   Genes: AAA028G02_AnnotatedGenome.CDS.1988

Genes: AAA028G02_AnnotatedGenome.CDS.2313, AAA028G02_AnnotatedGenome.CDS.2312, AAA028G02_AnnotatedGenome.CDS.1988

Subsystem: Peptidoglycan Biosynthesis|Peptidoglycan Biosynthesis 2